Valine, leucine and isoleucine biosynthesis in an organism or community that the file does not name
Subsystem of AAA024D14 (joshamilton/Hamilton_acI_2017), a genome-scale metabolic model of an organism or community that the file does not name. It holds 7 reactions and 5 genes.
The model file names no subsystems; reactions are grouped by the subsystem or pathway that their identifiers have in BiGG, VMH, KEGG or MetaCyc, so a group may be only a fragment of its pathway.

reaction | equation | compartment | EC | gene rule | PMID
2 3 Dihydroxy 3 methylpentanoate hydro lyase | 2,3-Dihydroxy-3-methylvalerate -> 3MOP | cytosol | 4.2.1.9 | AAA024D14_CDS_1165 | -
3-Isopropylmalate:NAD+ oxidoreductase | 3-Isopropylmalate <-> 2-isopropyl-3-oxosuccinate | cytosol | 1.1.1.85 | AAA024D14_CDS_1169 | -
2 3 Dihydroxy 3 methylpentanoate NADP oxidoreductase | 2,3-Dihydroxy-3-methylvalerate <-> (R)-3-Hydroxy-3-methyl-2-oxopentanoate | cytosol | 1.1.1.86 | AAA024D14_CDS_1168 | -
(S)-2-Aceto-2-hydroxybutanoate:NADP+ oxidoreductase (isomerizing) | 2-Aceto-2-hydroxybutanoate <-> (R)-3-Hydroxy-3-methyl-2-oxopentanoate | cytosol | 1.1.1.86, 5.4.99.3 | AAA024D14_CDS_1168 | -
2-Isopropylmalate hydro-lyase | 2-Isopropylmalate <-> 2-Isopropylmaleate | cytosol | 4.2.1.33 | AAA024D14_CDS_848 or AAA024D14_CDS_849 | -
3-Isopropylmalate hydro-lyase | 3-Isopropylmalate <-> 2-Isopropylmaleate | cytosol | 4.2.1.33 | AAA024D14_CDS_849 and AAA024D14_CDS_848 | -
2 3 Dihydroxy 3 methylbutanoate NADP oxidoreductase | 2,3-Dihydroxy-isovalerate <-> 2-Oxo-3-hydroxyisovalerate | cytosol | 1.1.1.86 | AAA024D14_CDS_1168 | -